# Cardiolipin Biosynthesis CL(i-15:0/16:0/a-21:0/24:0) (SMP0315981)

Organism: Mus musculus
Category: Metabolite Pathway / Metabolic

## Summary
Cardiolipin (CL) is an important component of the inner mitochondrial membrane where it constitutes about 20% of the total lipid composition. It is essential for the optimal function of numerous enzymes that are involved in mitochondrial energy metabolism (Wikipedia). Cardiolipin biosynthesis occurs mainly in the mitochondria, but there also exists an alternative synthesis route for CDP-diacylglycerol that takes place in the endoplasmic reticulum. This second route may supplement this pathway. All membrane-localized enzymes are coloured dark green in the image. First, dihydroxyacetone phosphate (or glycerone phosphate) from glycolysis is used by the cytosolic enzyme glycerol-3-phosphate dehydrogenase [NAD(+)] to synthesize sn-glycerol 3-phosphate. Second, the mitochondrial outer membrane enzyme glycerol-3-phosphate acyltransferase esterifies an acyl-group to the sn-1 position of sn-glycerol 3-phosphate to form 1-acyl-sn-glycerol 3-phosphate (lysophosphatidic acid or LPA). Third, the enzyme 1-acyl-sn-glycerol-3-phosphate acyltransferase converts LPA into phosphatidic acid (PA or 1,2-diacyl-sn-glycerol 3-phosphate) by esterifying an acyl-group to the sn-2 position of the glycerol backbone. PA is then transferred to the inner mitochondrial membrane to continue cardiolipin synthesis. Fourth, magnesium-dependent phosphatidate cytidylyltransferase catalyzes the conversion of PA into CDP-diacylglycerol. Fifth, CDP-diacylglycerol--glycerol-3-phosphate 3-phosphatidyltransferase synthesizes phosphatidylglycerophosphate (PGP). Sixth, phosphatidylglycerophosphatase and protein-tyrosine phosphatase dephosphorylates PGP to form phosphatidylglycerol (PG). Last, cardiolipin synthase catalyzes the synthesis of cardiolipin by transferring a phosphatidyl group from a second CDP-diacylglycerol to PG. It requires a divalent metal cation cofactor.

## Reactions among these elements
1. Dihydroxyacetone phosphate + NADH => Glycerol 3-phosphate + NAD; enzyme: Glycerol-3-phosphate dehydrogenase [NAD(+)], cytoplasmic (Gpd1)
2. Isopentadecanoyl-CoA + Glycerol 3-phosphate => Coenzyme A + LysoPA(i-15:0/0:0); enzyme: Glycerol-3-phosphate acyltransferase

## Proteins
Glycerol-3-phosphate dehydrogenase [NAD(+)], cytoplasmic (Gpd1, P13707); Glycerol-3-phosphate dehydrogenase [NAD(+)], cytoplasmic (Gpd1, Q5DTS5); 1-Acyl-sn-glycerol-3-phosphate acyltransferase epsilon (Agpat5, Q9D1E8); 1-acyl-sn-glycerol-3-phosphate acyltransferase epsilon (Agpat5, Q8CGN6); Phosphatidate cytidylyltransferase 2 (Cds2, Q99L43); Phosphatidate cytidylyltransferase 2 (Cds2, Q6NSU1); CDP-diacylglycerol--glycerol-3-phosphate 3-phosphatidyltransferase, mitochondrial (Pgs1, Q8BHF7); CDP-diacylglycerol--glycerol-3-phosphate 3-phosphatidyltransferase, mitochondrial (Pgs1, Q8R4R7); Phosphatidylglycerophosphatase and protein-tyrosine phosphatase 1 (Ptpmt1, Q66GT5); Phosphatidylglycerophosphatase and protein-tyrosine phosphatase 1 (Ptpmt1, Q9D622); Glycerol-3-phosphate acyltransferase; Cardiolipin synthase

## Genes in the diagram
Gpam, Crls1

## Metabolites
Coenzyme A; Cytidine monophosphate; Cytidine triphosphate; Dihydroxyacetone phosphate; Glycerol 3-phosphate; Hydrogen Ion; Isopentadecanoyl-CoA; LysoPA(i-15:0/0:0); NAD; NADH; PA(i-15:0/16:0); PG(16:0/16:0); Phosphate; Pyrophosphate; Water

## References
PMID 3027100, PMID 3755721, PMID 3015943, PMID 1721057, PMID 16682971, PMID 16141072